output_orthofinder_from_ec042 (PaulineGHG/aucomana): glycine cleavage
Organism: an organism or community that the file does not name
3 reactions and 4 genes.

reaction | equation | compartment | EC | gene rule | PMID
glycine dehydrogenase [decarboxylating] | glycine + H+ + a [glycine-cleavage complex H protein] N6-[(R)-lipoyl]-L-lysine ⇌ a [glycine-cleavage complex H protein] N6-aminomethyldihydrolipoyl-L-lysine + CO2 | cytosol | - | (UTI89_C3288) or (UTI89_C3289) or (UTI89_C3290) | -
aminomethyltransferase (glycine cleavage system protein) | a [glycine-cleavage complex H protein] N6-aminomethyldihydrolipoyl-L-lysine + a tetrahydrofolate ⇌ a [glycine-cleavage complex H protein] N6-dihydrolipoyl-L-lysine + a 5,10-methylenetetrahydrofolate + ammonium | cytosol | - | (UTI89_C3289) or (UTI89_C3290) | -
dihydrolipoyl dehydrogenase (E3 component of pyruvate and 2-oxoglutarate dehydrogenase complexes) | a [glycine-cleavage complex H protein] N6-dihydrolipoyl-L-lysine + NAD+ ⇌ a [glycine-cleavage complex H protein] N6-[(R)-lipoyl]-L-lysine + NADH + H+ | cytosol | - | (UTI89_C3289) or (UTI89_C0129) or (UTI89_C3290) | -